1906168.0 (lanl/friendlyNets): Thiamine metabolism
Organism: Candidatus Gastranaerophilales bacterium MH_37
5 reactions and 4 genes.
The model file names no subsystems; reactions are grouped by the subsystem or pathway that their identifiers have in BiGG, VMH, KEGG or MetaCyc, so a group may be only a fragment of its pathway.

1. 2-methyl-4-amino-5-hydroxymethylpyrimidine-diphosphate:4-methyl-5-(2-phosphoethyl)-thiazole 2-methyl-4-aminopyridine-5-methenyltransferase, EC 2.5.1.3
   4-Methyl-5--2-phosphoethyl-thiazole + 4-Amino-2-methyl-5-diphosphomethylpyrimidine -> Thiamine phosphate + PPi  (cytosol)
   Genes: MCX4275226.1

2. ATP:thiamin-phosphate phosphotransferase, EC 2.7.4.16
   ATP + H+ + Thiamine phosphate -> ADP + TPP  (cytosol)
   Genes: MCX4274294.1

3. 1-Deoxy-D-xylulose-5-phosphate pyruvate-lyase (carboxylating), EC 2.2.1.7
   Pyruvate + H+ + Glyceraldehyde3-phosphate -> CO2 + 1-deoxy-D-xylulose5-phosphate  (cytosol)
   Genes: MCX4274710.1

4. thiC (gene name), EC 4.1.99.17
   S-Adenosyl-L-methionine + AIR <-> CO + 5'-Deoxyadenosine + Formate + L-Methionine + H+ + 4-Amino-5-phosphomethyl-2-methylpyrimidine  (cytosol)
   Genes: MCX4274537.1

5. thiamine-phosphate diphosphorylase, EC 2.5.1.3
   2-(2-Carboxy-4-methylthiazol-5-yl)ethyl phosphate + 2 H+ + 4-Amino-2-methyl-5-diphosphomethylpyrimidine -> CO2 + PPi + Thiamine phosphate  (cytosol)
   Genes: MCX4275226.1